One subsystem of iB21_1397 (pascalaldo/bigg_models_data), a genome-scale metabolic model of an organism or community that the file does not name: 17 reactions and 17 genes.
The model file names no subsystems; reactions are grouped by the subsystem or pathway that their identifiers have in BiGG, VMH, KEGG or MetaCyc, so a group may be only a fragment of its pathway.

reaction | equation | compartment | EC | gene rule | PMID
aspartate kinase | L-Aspartate + ATP ⇌ 4-Phospho-L-aspartate + ADP | cytosol | 2.7.2.4 | B21_00002 or B21_03775 or B21_03856 | -
aspartate-semialdehyde dehydrogenase | L-Aspartate 4-semialdehyde + NADP+ + Phosphate ⇌ 4-Phospho-L-aspartate + H+ + NADPH | cytosol | 1.2.1.11 | B21_03238 | -
L-allo-threonine dehydrogenase | L-Allo-threonine + NADP+ ⇌ L-2-Amino-3-oxobutanoate + H+ + NADPH | cytosol | 1.1.1.381 | B21_01509 | -
L-2-amino-3-oxobutanoate decarboxylation (spontaneous) | L-2-Amino-3-oxobutanoate + H+ → Aminoacetone + CO2 | cytosol | 1.1.1.381 | none (spontaneous) | -
aminopropanol dehydrogenase reversible | Aminoacetone + H+ + NADH ⇌ 1-Aminopropan-2-ol + NAD+ | cytosol | 1.1.1.75, 2.3.1.37 | B21_03780 | -
homoserine dehydrogenase (NADPH) | L-Homoserine + NADP+ ⇌ L-Aspartate 4-semialdehyde + H+ + NADPH | cytosol | 1.1.1.3 | B21_03775 or B21_00002 | -
dihydrodipicolinate synthase | L-Aspartate 4-semialdehyde + Pyruvate → 2,3-Dihydrodipicolinate + 2 H2O + H+ | cytosol | - | B21_02332 | -
dihydrodipicolinate reductase (NADPH) | 2,3-Dihydrodipicolinate + H+ + NADPH → NADP+ + 2,3,4,5-Tetrahydrodipicolinate | cytosol | 1.3.1.26 | B21_00034 | -
tetrahydrodipicolinate succinylase | H2O + Succinyl-CoA + 2,3,4,5-Tetrahydrodipicolinate → CoA + N-Succinyl-2-L-amino-6-oxoheptanedioate | cytosol | 2.3.1.117 | B21_00163 | -
succinyldiaminopimelate transaminase | 2-Oxoglutarate + N-Succinyl-LL-2,6-diaminoheptanedioate ⇌ L-Glutamate + N-Succinyl-2-L-amino-6-oxoheptanedioate | cytosol | 2.6.1.17 | B21_03162 | -
homoserine kinase | ATP + L-Homoserine → ADP + H+ + O-Phospho-L-homoserine | cytosol | 2.7.1.39 | B21_00003 | -
threonine synthase | H2O + O-Phospho-L-homoserine → Phosphate + L-Threonine | cytosol | 4.2.3.1 | B21_00004 | -
phospho-L-threonine phosphatase (periplasmic) | H2O + L-Threonine O-3-phosphate → Phosphate + L-Threonine | periplasm | 3.1.3 | B21_03887 | -
succinyl-diaminopimelate desuccinylase | H2O + N-Succinyl-LL-2,6-diaminoheptanedioate → LL-2,6-Diaminoheptanedioate + Succinate | cytosol | 3.5.1.18 | B21_02325 | -
diaminopimelate epimerase | LL-2,6-Diaminoheptanedioate ⇌ meso-2,6-Diaminoheptanedioate | cytosol | 5.1.1.7 | B21_03634 | -
diaminopimelate decarboxylase | meso-2,6-Diaminoheptanedioate + H+ → CO2 + L-Lysine | cytosol | 4.1.1.20 | B21_02647 | -
lysine decarboxylase | H+ + L-Lysine → 1,5-Diaminopentane + CO2 | cytosol | 4.1.1.18 | B21_00183 | -

Genes: B21_03780, B21_03238, B21_00002, B21_03775, B21_03856, B21_01509, B21_02647, B21_03634, B21_00034, B21_02332, B21_00003, B21_00183, B21_03887, B21_02325, B21_03162, B21_00163, B21_00004

Subsystem: Threonine and Lysine Metabolism